AGORA 1.03 Ruminococcus flavefaciens ATCC 19208: Pyruvate metabolism
Organism: Ruminococcus flavefaciens ATCC 19208
17 reactions and 22 genes.

reaction | equation | compartment | EC | gene rule | PMID
acetaldehyde dehydrogenase (acetylating) | acetaldehyde + CoA + NAD+ ⇌ Acetyl-CoA + H+ + NADH | cytosol | 1.2.1.10 | - | -
Acetyl-CoA:carbon-dioxide ligase (ADP-forming) | Acetyl-CoA + Carboxybiotin-carboxyl-carrier protein → Holocarboxylase (biotin covalent bound to Lys residue of apoC) + Malonyl-CoA | cytosol | - | g.210295.CDS.2483 and g.210295.CDS.2696 | -
Pyruvate-flavodoxin oxidoreductase (EC 1.2.7.-) | Acetyl-CoA + CO2 + Reduced ferredoxin ⇌ CoA + Oxidized ferredoxin + H+ + pyruvate | cytosol | - | g.210295.CDS.2003 or g.210295.CDS.2851 or g.210295.CDS.2875 or g.210295.CDS.2186 or g.210295.CDS.2519 | -
D-Lactate Dehydrogenase | (R)-lactate + NAD+ ⇌ H+ + NADH + pyruvate | cytosol | 1.1.1.28 | g.210295.CDS.1330 or g.210295.CDS.1330 | -
pyruvate formate lyase | CoA + pyruvate → Acetyl-CoA + Formate | cytosol | 2.3.1.54 | (g.210295.CDS.2203 or g.210295.CDS.2445) or g.210295.CDS.1001 | -
phosphotransacetylase | Acetyl-CoA + phosphate ⇌ Acetyl phosphate + CoA | cytosol | 2.3.1.8 | g.210295.CDS.63 | -
acetate kinase | acetate + ATP ⇌ Acetyl phosphate + ADP | cytosol | 2.7.2.1, 2.7.2.15 | g.210295.CDS.2724 | -
acylphosphatase (2) | Acetyl phosphate + H2O → acetate + H+ + phosphate | cytosol | 3.6.1.7 | g.210295.CDS.2105 | -
alcohol dehydrogenase (glycerol) | D-Glyceraldehyde + H+ + NADH ⇌ Glycerol + NAD+ | cytosol | 1.1.1.21, 1.1.1.72 | g.210295.CDS.263 | -
alcohol dehydrogenase (butanol) | butanol + NAD+ ⇌ Butanal + H+ + NADH | cytosol | 1.1.1, 1.1.1.- | unknown gene and (g.210295.CDS.2459 or g.210295.CDS.2063 or g.210295.CDS.2275 or g.210295.CDS.2881) | -
D-Lactate dehydrogenase irreversible | 2 Ferricytochrome c + (R)-lactate → 2 Ferrocytochrome C + 2 H+ + pyruvate | cytosol | - | g.210295.CDS.1330 | -
D-lactate dehydrogenase | (R)-lactate + Ubiquinone-8 → pyruvate + Ubiquinol-8 | cytosol | - | g.210295.CDS.1330 | -
L-Lactate dehydrogenase, irreversible | 2 Ferricytochrome c + (S)-lactate → 2 Ferrocytochrome C + 2 H+ + pyruvate | cytosol | - | g.210295.CDS.743 | -
L-Lactate dehydrogenase (ubiquinone) | (S)-lactate + Ubiquinone-8 → pyruvate + Ubiquinol-8 | cytosol | 1.1.2.3 | g.210295.CDS.743 | -
L-Lactate dehydrogenase (menaquinone) | (S)-lactate + Menaquinone 8 → Menaquinol 8 + pyruvate | cytosol | 1.1.2.3 | g.210295.CDS.743 | -
Malic Enzyme (NADP) | (S)-malate(2-) + NADP+ → CO2 + NADPH + pyruvate | cytosol | 1.1.1.40 | g.210295.CDS.364 | -
Methylglyoxal Synthase | Dihydroxyacetone phosphate → methylglyoxal + phosphate | cytosol | 4.2.3.3 | g.210295.CDS.1886 | -